Lactobacillus rhamnosus strain Lrh43 (Tjmoutinho/Lactobacillus), a genome-scale metabolic model of Lacticaseibacillus rhamnosus: subsystems with one or two reactions
The model file names no subsystems; reactions are grouped by the subsystem or pathway that their identifiers have in BiGG, VMH, KEGG or MetaCyc, so a group may be only a fragment of its pathway.

- H2O + NAD + trans-2-Methyl-5-isopropylhexa-2,5-dienal <=> NADH + 2 H+ + trans-2-Methyl-5-isopropylhexa-2,5-dienoic acid in the cytosol. trans-2-Methyl-5-isopropylhexa-2,5-dienal dehydrogenase (EC 1.2.1.-), encoded by 47715_._175_._peg_._1844.
- H2O + NAD + cis-2-Methyl-5-isopropylhexa-2,5-dienal <=> NADH + 2 H+ + cis-2-Methyl-5-isopropylhexa-2,5-dienoic acid in the cytosol. cis-2-Methyl-5-isopropylhexa-2,5-dienal dehydrogenase (EC 1.2.1.-), encoded by 47715_._175_._peg_._1844.
Subsystem: Limonene and pinene degradation

- S-Ribosylhomocysteine => Homocysteine + 4-5-dihydroxy-2-3-pentanedione in the cytosol. S-ribosylhomocysteine lyase (EC 4.4.1.21), encoded by 47715_._175_._peg_._2783.
Subsystem: S-adenosyl-L-methionine cycle I

- Glycerol-3-phosphate + Ubiquinone-8 => Glycerone-phosphate + Ubiquinol-8 in the cytosol. sn-glycerol 3-phosphate:ubiquinone-8 oxidoreductase (EC 1.1.5.3, 1.1.99.5), encoded by 47715_._175_._peg_._1399.
- Glycerol-3-phosphate + 2-Demethylmenaquinone 8 <=> Glycerone-phosphate + 2-Demethylmenaquinol 8 in the cytosol. anaerobic glycerol-3-phosphate dehydrogenase (EC 1.1.5.3, 1.1.99.5), encoded by 47715_._175_._peg_._1399.
Subsystem: glycerol-3-phosphate to cytochrome bo oxidase electron transfer

- D-Arabinose5-phosphate <=> D-Ribulose5-phosphate in the cytosol. D-arabinose-5-phosphate aldose-ketose-isomerase (EC 5.3.1.13), encoded by 47715_._175_._peg_._2374.
Subsystem: superpathway of (Kdo)2-lipid A biosynthesis

- H2O + PPi => 2 Phosphate + H+ in the cytosol. diphosphate phosphohydrolase (EC 3.6.1.1), encoded by 47715_._175_._peg_._1328 or 47715_._175_._peg_._387.
Subsystem: (aminomethyl)phosphonate degradation

- H2O + N-Acetyl-beta-alanine <=> Acetate + beta-Alanine in the cytosol. N-Acetyl-beta-alanine amidohydrolase (EC 3.5.1.21), encoded by 47715_._175_._peg_._1830 or 47715_._175_._peg_._3065.
- beta-Alanyl-CoA <=> NH3 + Acrylyl-CoA in the cytosol. beta-alanyl-CoA ammonia-lyase (acryloyl-CoA-forming) (EC 4.3.1.6), encoded by 47715_._175_._peg_._1515.
Subsystem: beta-Alanine metabolism

- CTP + Ciliatine <=> PPi + H+ + CMPciliatine in the cytosol. CTP:ethanolamine-phosphate cytidylyltransferase (EC 2.7.7.14), encoded by 47715_._175_._peg_._258.
Subsystem: Phosphonate and phosphinate metabolism

- NAD + 2-Deoxy-D-gluconate <=> NADH + H+ + 3-Dehydro-2-deoxy-D-gluconate in the cytosol. 2-deoxy-D-gluconate 3-dehydrogenase (EC 1.1.1.125), encoded by 47715_._175_._peg_._2373.
Subsystem: 2-deoxy-D-glucose 6-phosphate degradation

- H2O + NAD + beta-Alanopine <=> NADH + Pyruvate + H+ + beta-Alanine in the cytosol. N-(D-1-carboxyethyl)-beta-alanine:NAD+ oxidoreductase (beta-alanine-forming) (EC 1.5.1.26), encoded by 47715_._175_._peg_._1501 or 47715_._175_._peg_._999.
Subsystem: pyruvate fermentation to opines

- 2 Acetyl-CoA <=> CoA + Acetoacetyl-CoA in the cytosol. Acetyl-CoA:acetyl-CoA C-acetyltransferase (EC 2.3.1.9), encoded by 47715_._175_._peg_._2179 or 47715_._175_._peg_._2179.
- NAD + 1-Alcohol <=> NADH + H+ + RCHO in the cytosol. primary_alcohol:NAD+ oxidoreductase (EC 1.1.1.1, 1.1.1.71), encoded by 47715_._175_._peg_._2788 or 47715_._175_._peg_._948.
Subsystem: Fatty Acid Degradation

- S-Adenosyl-L-methionine + Cycloartenol <=> S-Adenosyl-homocysteine + H+ + 24-Methylenecycloartanol in the cytosol. rxn07312 (EC 2.1.1.41), encoded by 47715_._175_._peg_._1499 or 47715_._175_._peg_._1500.
- S-Adenosyl-L-methionine + Zymosterol <=> S-Adenosyl-homocysteine + H+ + Fecosterol in the cytosol. S-Adenosyl-L-methionine:zymosterol C-methyltransferase (EC 2.1.1.41), encoded by 47715_._175_._peg_._1499 or 47715_._175_._peg_._1500.
Subsystem: Steroid biosynthesis

- 2 Sucrose <=> D-Glucose + 1F-beta-D-Fructosylsucrose in the cytosol. sucrose:sucrose 1'-beta-D-fructosyltransferase (EC 2.4.1.99), encoded by 47715_._175_._peg_._1558 or 47715_._175_._peg_._1683 or 47715_._175_._peg_._1828 or 47715_._175_._peg_._444.
Subsystem: fructan biosynthesis

- Glycerol [cytosol] <=> Glycerol [extracellular]. glycerol transport in/out via diffusion reversible, encoded by 47715_._175_._peg_._1400 or 47715_._175_._peg_._391.
Subsystem: glycerol degradation I

- ATP + Dephospho-CoA <=> Adenine + 2'-(5''-triphosphoribosyl)-3'-dephospho-CoA in the cytosol. ATP:3'-dephospho-CoA 5-triphosphoribosyltransferase (EC 2.4.2.52, 2.7.8.25), encoded by 47715_._175_._peg_._541.
Subsystem: citrate lyase activation

- L-Arginine + Glyceraldehyde3-phosphate <=> Phosphate + H+ + L-N2-(2-Carboxyethyl)arginine in the cytosol. rxn03762 (EC 2.5.1.66), encoded by 47715_._175_._peg_._1783.
Subsystem: Clavulanic acid biosynthesis

- H2O + Benzamide => NH3 + Benzoate in the cytosol. Acylamide aminohydrolase (EC 3.5.1.4), encoded by 47715_._175_._peg_._1981 or 47715_._175_._peg_._320.
Subsystem: Aminobenzoate degradation

- H2O + Acetyl-CoA + Acetoacetyl-CoA => CoA + H+ + HMG-CoA in the cytosol. acetyl-CoA:acetoacetyl-CoA C-acetyltransferase (thioester-hydrolysing, carboxymethyl-forming) (EC 2.3.3.10, 4.1.3.5), encoded by 47715_._175_._peg_._2177 or 47715_._175_._peg_._875.
Subsystem: Synthesis and degradation of ketone bodies

- 2 GSH + 15(S)-HPETE <=> H2O + Oxidized glutathione + 15(S)-HETE in the cytosol. Glutathione: 15-HPETE oxidoreductase (EC 1.11.1.9), encoded by 47715_._175_._peg_._1283.
- 2 GSH + 5(S)-HPETE <=> H2O + Oxidized glutathione + 5-HETE in the cytosol. Glutathione: 5-HPETE oxidoreductase (EC 1.11.1.9), encoded by 47715_._175_._peg_._1283.
Subsystem: Arachidonic acid metabolism

- CMP + 2 H+ + Plasmenylethanolamine <=> CDPethanolamine + 1-Alkenyl-2-acylglycerol in the cytosol. rxn07261 (EC 2.7.8.1), encoded by 47715_._175_._peg_._3146.
- CDPethanolamine + 1-Alkyl-2-acylglycerol <=> CMP + 2 H+ + 1-Alkyl-2-acylglycerophosphoethanolamine in the cytosol. CDPethanolamine:1-alkyl-2-acylglycerol ethanolaminephosphotransferase (EC 2.7.8.1), encoded by 47715_._175_._peg_._3146.
Subsystem: Ether lipid metabolism

- ATP + Lipoate <=> PPi + Lipoyl-AMP in the cytosol. ATP:lipoate adenylyltransferase (EC 2.7.7.63), encoded by 47715_._175_._peg_._2945.
Subsystem: Lipoic acid metabolism

- UDP-galactose + Undecaprenylphosphate <=> UMP + alpha-D-Galactosyl-diphosphoundecaprenol in the cytosol. UDP galactose:undecaprenyl-phosphate galactose phosphotransferase (EC 2.7.8.6), encoded by 47715_._175_._peg_._2290 or 47715_._175_._peg_._2838.
Subsystem: succinoglycan biosynthesis

- H+ + Selenophosphate + L-Seryl-tRNA(Sec) <=> Phosphate + L-Selenocysteinyl-tRNA(Sec) in the cytosol. selenophosphate:L-seryl-tRNASec selenium transferase (EC 2.9.1.1), encoded by 47715_._175_._peg_._3051 or 47715_._175_._peg_._659.
Subsystem: Selenocompound metabolism

- H2O + L-Ascorbate 6-phosphate => 3-keto-L-gulonate-6-phosphate in the cytosol. L-ascorbate 6-phosphate lactonase (EC 3.1.1.-), encoded by 47715_._175_._peg_._2577 or 47715_._175_._peg_._295.
- Phosphate + H+ + GDP-L-galactose <=> GDP + L-Galactose 1-phosphate in the cytosol. rxn07493 (EC 2.7.7.-, 2.7.7.69), encoded by 47715_._175_._peg_._1496.
Subsystem: Ascorbate and aldarate metabolism

- H2O + NAD + 1-Hydroxy-2-naphthaldehyde <=> NADH + 2 H+ + 1-Hydroxy-2-naphthoate in the cytosol. rxn03921 (EC 1.2.1.-), encoded by 47715_._175_._peg_._1844.
- H2O + NAD + o-Formylbenzoic acid <=> NADH + 2 H+ + Phthalate in the cytosol. 2-formylbenzoate:NAD+ oxidoreductase (EC 1.2.1.78), encoded by 47715_._175_._peg_._1844.
Subsystem: Polycyclic aromatic hydrocarbon degradation

- 2-Oxo-6-aminocaproate => H2O + H+ + delta1-Piperideine-2-carboxylate in the cytosol. 6-Amino-2-oxohexanoate cyclation, no gene assigned.
- H2O + NADP + Lysopine <=> NADPH + Pyruvate + L-Lysine + H+ in the cytosol. N2-(D-1-carboxylethyl)-L-lysine:NADP+ oxidoreductase (L-lysine-forming) (EC 1.5.1.16), encoded by 47715_._175_._peg_._1831.
Subsystem: Lysine degradation

- S-Adenosyl-L-methionine + Apigenin <=> S-Adenosyl-homocysteine + H+ + Acacetin in the cytosol. S-Adenosyl-L-methionine:5,7,4'-trihydroxyflavone 4'-O-methyltransferase (EC 2.1.1.75), encoded by 47715_._175_._peg_._1945.
Subsystem: Flavone and flavonol biosynthesis

- Isopentenyldiphosphate + Farnesyldiphosphate => PPi + H+ + trans,trans,cis-Geranylgeranyl diphosphate in the cytosol. Farnesyl diphosphate:Isopentenyl diphosphate farnesyl cistransferase (EC 2.5.1.-), encoded by 47715_._175_._peg_._743.
Subsystem: rubber biosynthesis

- H2O + NADP + Nitrite <=> NADPH + H+ + Nitrate in the cytosol. nitrite:NADP+ oxidoreductase (EC 1.7.1.2, 1.7.1.3), encoded by 47715_._175_._peg_._2594.
Subsystem: Nitrogen metabolism

- DMAPP + Leachianone G <=> PPi + H+ + Sophoraflavanone G in the cytosol. dimethylallyl-diphosphate:leachianone-G 2''-dimethylallyltransferase (EC 2.5.1.71), encoded by 47715_._175_._peg_._1336.
Subsystem: sophoraflavanone G biosynthesis

- Phosphoenolpyruvate + Glycerone <=> Pyruvate + Glycerone-phosphate in the cytosol. Phosphoenolpyruvate:glycerone phosphotransferase (EC 2.7.1.121), encoded by 47715_._175_._peg_._1108 or 47715_._175_._peg_._1108 or 47715_._175_._peg_._189 or 47715_._175_._peg_._190.
Subsystem: glycerol degradation V

- NAD + 6-Phospho-D-gluconate <=> NADH + CO2 + D-Ribulose5-phosphate in the cytosol. rxn11040 (EC 1.1.1.343, 1.1.1.44), encoded by 47715_._175_._peg_._247 or 47715_._175_._peg_._266 or 47715_._175_._peg_._267.
Subsystem: heterolactic fermentation

- ADP [cytosol] + Phosphate [cytosol] + 4 H+ [extracellular] <=> H2O [cytosol] + ATP [cytosol] + 3 H+ [cytosol]. F(1)-ATPase (EC 3.6.3.14, 7.1.2.2), encoded by 47715_._175_._peg_._546 and 47715_._175_._peg_._547 and 47715_._175_._peg_._548 and 47715_._175_._peg_._550 and 47715_._175_._peg_._551.
Subsystem: ATP biosynthesis

- L-Alanine <=> D-Alanine in the cytosol. alanine racemase (EC 5.1.1.1), encoded by 47715_._175_._peg_._1792 or 47715_._175_._peg_._1367.
- ATP + 2 D-Alanine => ADP + Phosphate + H+ + Ala-Ala in the cytosol. D-AlanineD-Alanine ligase (ADP-forming) (EC 6.3.2.4), no gene assigned.
Subsystem: D-Alanine metabolism

- CTP + KDO => PPi + H+ + CMP-KDO in the cytosol. CTP:3-deoxy-D-manno-octulosonate cytidylyltransferase (EC 2.7.7.38), encoded by 47715_._175_._peg_._1122 or 47715_._175_._peg_._744.
Subsystem: Lipopolysaccharide biosynthesis

- D-Lactate + Ubiquinone-8 => Pyruvate + Ubiquinol-8 in the cytosol. D-lactate dehydrogenase (EC 1.1.-.-, 1.1.2.4, 1.1.5.-), encoded by 47715_._175_._peg_._2670 or 47715_._175_._peg_._475.
Subsystem: superpathway of methylglyoxal degradation

- NADH + H+ + Ubiquinone-8 => NAD + Ubiquinol-8 in the cytosol. dihydronicotinamide adenine dinucleotide-coenzyme Q reductase (EC 1.6.5.2, 1.6.5.3, 1.6.5.9), encoded by 47715_._175_._peg_._3081.
Subsystem: aerobic respiration I (cytochrome c)

- H2O + 2'-Hydroxybiphenyl-2-sulfinate <=> Sulfite + 2-Biphenylol in the cytosol. 2'-hydroxybiphenyl-2-sulfinate sulfohydrolase (EC 3.13.1.3), encoded by 47715_._175_._peg_._308 or 47715_._175_._peg_._309 or 47715_._175_._peg_._951.
Subsystem: dibenzothiophene desulfurization

- H2O + 3-Ketolactose <=> beta-D-Glucose + 3-Keto-beta-D-galactose in the cytosol. 3-Ketolactose galactohydrolase (EC 3.2.1.23), encoded by 47715_._175_._peg_._3066.
Subsystem: lactose degradation II

- Violaxanthin <=> Neoxanthin in the cytosol. violaxanthin-neoxanthin isomerase (epoxide-opening) (EC 5.3.99.9), encoded by 47715_._175_._peg_._1061 or 47715_._175_._peg_._2905 or 47715_._175_._peg_._881.
- 9'-cis-Neoxanthin <=> 9-cis-Violaxanthin in the cytosol. violaxanthin-neoxanthin isomerase (epoxide-opening) (EC 5.3.99.9), encoded by 47715_._175_._peg_._1061 or 47715_._175_._peg_._2905 or 47715_._175_._peg_._881.
Subsystem: Carotenoid biosynthesis

- (Z)-Phenylacetaldehyde oxime <=> H2O + Benzyl cyanide in the cytosol. (Z)-phenylacetaldehyde-oxime hydro-lyase (EC 4.99.1.7), encoded by 47715_._175_._peg_._1792.
Subsystem: Cyanoamino acid metabolism

- Isopentenyldiphosphate + Geranylgeranyl diphosphate => PPi + H+ + pendp in the cytosol. geranylgeranyl-diphosphate:isopentenyl-diphosphate transtransferase (EC 2.5.1.81), encoded by (47715_._175_._peg_._488 or 47715_._175_._peg_._908) or 47715_._175_._peg_._909.
Subsystem: ophiobolin F biosynthesis

- NADH + H+ + Chloral hydrate <=> H2O + NAD + Trichloroethanol in the cytosol. Trichloroethanol:NAD+ oxidoreductase (EC 1.1.1.1), encoded by 47715_._175_._peg_._2788 or 47715_._175_._peg_._948.
Subsystem: Metabolism of xenobiotics by cytochrome P450

- CMP-N-acetylneuraminate + GM3 <=> CMP + H+ + GD3 in the cytosol. CMP-N-acetylneuraminate:alpha-N-acetylneuraminyl-2,3-beta-D-galactoside alpha-2,8-N-acetylneuraminyltransferase (EC 2.4.99.8), encoded by 47715_._175_._peg_._859.
- H2O + GM1 <=> Galactose + GM2 in the cytosol. D-Galactosyl-N-acetyl-D-galactosaminyl-(N-acetylneuraminyl)-D- galactosyl-D-glucosylceramide galactohydrolase (EC 3.2.1.23), encoded by 47715_._175_._peg_._3066.
Subsystem: Glycosphingolipid biosynthesis - ganglio series

- ATP + CoA + ocdca => PPi + AMP + H+ + strcoa in the cytosol. acyl-coenzyme A ligase (EC 6.2.1.3), encoded by 47715_._175_._peg_._2234.
- ATP + CoA + Myristic acid => PPi + AMP + H+ + Myristoyl-CoA in the cytosol. acyl-coenzyme A ligase (EC 6.2.1.3), encoded by 47715_._175_._peg_._2234.
Subsystem: long-chain fatty acid activation

- Mandelonitrile + Vicianose <=> H2O + (R)-Vicianin in the cytosol. rxn02604 (EC 3.2.1.119), encoded by 47715_._175_._peg_._2399 or 47715_._175_._peg_._293 or 47715_._175_._peg_._506.
Subsystem: vicianin bioactivation

- NADPH + H+ + N2-Acetyl-L-aminoadipyl-delta-phosphate => NADP + Phosphate + N2-Acetyl-L-aminoadipate semialdehyde in the cytosol. rxn04658 (EC 1.2.1.-), encoded by 47715_._175_._peg_._1844.
Subsystem: L-lysine biosynthesis V

- NAD + CoA + 2-Oxoglutarate <=> NADH + CO2 + Succinyl-CoA in the cytosol. 2-Oxoglutarate dehydrogenase complex (EC 1.2.1.M9, 1.2.4.2, 1.8.1.4), encoded by 47715_._175_._peg_._124.
Subsystem: superpathway of cytosolic glycolysis (plants), pyruvate dehydrogenase and TCA cycle

- PRPP + 5-FU <=> PPi + 5-Fluorouridine monophosphate in the cytosol. 5-fluorouridine monophosphate:diphosphate phospho-alpha-D-ribosyl-transferase (EC 2.4.2.10), encoded by 47715_._175_._peg_._2545.
- H2O + H+ + 5'-Deoxy-5-fluorocytidine <=> NH3 + Doxifluridine in the cytosol. 5'-deoxy-5-fluorocytidine aminohydrolase (EC 3.5.4.5), encoded by 47715_._175_._peg_._862.
Subsystem: Drug metabolism - other enzymes

- H2O + Acrylamide => NH3 + Acrylate in the cytosol. AMID5 (EC 3.5.1.4), encoded by 47715_._175_._peg_._1981 or 47715_._175_._peg_._320.
Subsystem: Styrene degradation

- CO2 + 2-Oxobutyrate <=> H+ + Methyloxaloacetate in the cytosol. methyloxaloacetate carboxy-lyase (2-oxobutanoate-forming) (EC 4.1.1.3), encoded by 47715_._175_._peg_._1082.
Subsystem: C5-Branched dibasic acid metabolism

- O2 + 2 p-hydroxyphenylpyruvate <=> 2 CO2 + 2 4-Hydroxyphenylacetate in the cytosol. 4-Hydroxyphenylpyruvate:oxygen oxidoreductase (decarboxylating) (EC 1.2.3.13), encoded by 47715_._175_._peg_._174 or 47715_._175_._peg_._873.
- NAD + 3,4-Dihydroxyphenylethyleneglycol <=> NADH + H+ + 3,4-Dihydroxymandelaldehyde in the cytosol. 3,4-Dihydroxyphenylethyleneglycol:NAD+ oxidoreductase (EC 1.1.1.1), encoded by 47715_._175_._peg_._2788 or 47715_._175_._peg_._948.
Subsystem: Tyrosine metabolism

- ATP + Sedoheptulose7-phosphate <=> ADP + H+ + Sedoheptulose 1,7-bisphosphate in the cytosol. ATP:Sedoheptulose 7-phosphate 1-phosphotransferase (EC 2.7.1.11), encoded by 47715_._175_._peg_._2561 or 47715_._175_._peg_._1139.
Subsystem: sedoheptulose bisphosphate bypass

- NADP + D-glucose-6-phosphate <=> NADPH + H+ + 6-phospho-D-glucono-1-5-lactone in the cytosol. D-glucose-6-phosphate:NADP+ 1-oxidoreductase (EC 1.1.1.363, 1.1.1.49), encoded by 47715_._175_._peg_._2786.
Subsystem: pentose phosphate pathway (oxidative branch) I

- 3 S-Adenosyl-L-methionine <=> 4 H+ + 3 5-Methylthioadenosine + Nicotianamine in the cytosol. S-adenosyl-L-methionine:S-adenosyl-L-methionine 3-amino-3-carboxypropyltransferase (EC 2.5.1.43), encoded by 47715_._175_._peg_._1018.
Subsystem: 2'-deoxymugineic acid phytosiderophore biosynthesis

- D-Arabinonate <=> H2O + 2-Dehydro-3-deoxy-D-xylonate in the cytosol. D-Arabinonate hydro-lyase (EC 4.2.1.5), encoded by 47715_._175_._peg_._1111.
Subsystem: superpathway of pentose and pentitol degradation

- UDP-N-acetyl-D-mannosamine + Undecaprenyl diphospho N-acetyl-glucosamine => UDP + N-Acetyl-beta-D-mannosaminyl-1,4-N-acetyl-D- glucosaminyldiphosphoundecaprenol in the cytosol. UDP-N-acetyl-D-mannosamine:N-acetyl-beta-D-glucosaminyldiphosphoundecaprenol beta-1,4-N-acetylmannosaminyltransferase (EC 2.4.1.187), no gene assigned.
Subsystem: poly(ribitol phosphate) wall teichoic acid biosynthesis I (B. subtilis)

- NAD + CoA + 4MOP => NADH + CO2 + Isovaleryl-CoA in the cytosol. 4-methyl-2-oxopentanoate:NAD+ oxidoreductase (CoA-mehtylpropanoylating) (EC 1.2.1.25), no gene assigned.
Subsystem: L-leucine degradation I

- S-Adenosyl-homocysteine + H+ + BET => S-Adenosyl-L-methionine + Dimethylglycine in the cytosol. S-adenosyl-L-methionine:N,N-dimethylglycine N-methyltransferase (EC 2.1.1.-, 2.1.1.157, 2.1.1.161), no gene assigned.
- S-Adenosyl-homocysteine + H+ + Dimethylglycine => S-Adenosyl-L-methionine + Sarcosine in the cytosol. S-adenosyl-L-methionine:sarcosine N-methyltransferase (EC 2.1.1.-, 2.1.1.156, 2.1.1.157), no gene assigned.
Subsystem: glycine betaine biosynthesis IV (from glycine)

- 1-4-Dihydroxy-2-naphthoate + Farnesylfarnesylgeraniol => CO2 + PPi + 2-Demethylmenaquinol 8 in the cytosol. 1,4-dihydroxy-2-naphthoate octaprenyltransferase (EC 2.5.1.74), no gene assigned.
- S-Adenosyl-L-methionine + 2-Demethylmenaquinol 8 => S-Adenosyl-homocysteine + H+ + Menaquinol 8 in the cytosol. S-adenosylmethione:2-demthylmenaquinole methyltransferase (menaquinone 8) (EC 2.1.1.163), no gene assigned.
Subsystem: superpathway of chorismate metabolism

- NAD + CoA + 3MOP => NADH + CO2 + 2-Methylbutyryl-CoA in the cytosol. (S)-3-methyl-2-oxopentanoate:NAD+ 2-oxidoreductase (CoA-methylbutanoylating) (EC 1.2.1.-, 1.2.1.25), no gene assigned.
Subsystem: L-isoleucine degradation I

- UDP-N-acetylglucosamine + Undecaprenylphosphate => UMP + Undecaprenyl diphospho N-acetyl-glucosamine in the cytosol. UDP-N-acetyl-D-glucosamine:undecaprenyl-phosphate N-acetyl-D-glucosamine phosphotransferase (EC 2.7.8.33), no gene assigned.
Subsystem: enterobacterial common antigen biosynthesis